anhydromuropeptides recycling II in Odoribacter splanchnicus DSM 20712
Subsystem of Generated by homology with MetaCyc database (JunGeng/Microbiota-D3), a genome-scale metabolic model of Odoribacter splanchnicus DSM 20712. It holds 4 reactions and 4 genes.

1. peptidoglycan LD-carboxypeptidase;muramoyltetrapeptide carboxypeptidase;L,D-carboxypeptidase, EC 3.4.17.13
   L-alanyl-gamma-D-glutamyl-meso-2,6-diaminopimeloyl-D-alanine + H2O → D-alanine + L-alanyl-gamma-D-glutamyl-meso-diaminopimelate  (system)
   Genes: CKW01_RS16750 [WP_013613439.1]

2. UDP-N-acetylmuramate--L-alanyl-gamma-D-glutamyl-meso-2,6-diaminoheptandioate ligase;UDP-N-acetylmuramate:L-alanyl-gamma-D-glutamyl-meso-diaminopimelate ligase, EC 6.3.2.45
   ATP + L-alanyl-gamma-D-glutamyl-meso-diaminopimelate + UDP-N-acetyl-alpha-D-muramate → ADP + H+ + phosphate + UDP-N-acetyl-alpha-D-muramoyl-L-alanyl-gamma-D-glutamyl-meso-2,6-diaminopimelate  (system)
   Genes: CKW01_RS16515 [WP_013613393.1]

3. beta-N-acetylhexosaminidase;glcNAc-1,6-anhMurNAcaminidase, EC 3.2.1.52
   N-acetyl-beta-D-glucosamine-1,6-anhydro-N-acetyl-beta-D-muramate + H2O → 1,6-anhydro-N-acetyl-beta-muramate + N-acetyl-beta-D-glucosamine  (system)
   Genes: CKW01_RS16475 [WP_013613385.1]

4. N-acetyl-alpha-D-muramate 1-phosphate uridylyltransferase, EC 2.7.7.99
   N-acetyl-alpha-D-muramate 1-phosphate + H+ + UDP → phosphate + UDP-N-acetyl-alpha-D-muramate  (system)
   Genes: WP_118121948.1

Genes: CKW01_RS16750, CKW01_RS16475, CKW01_RS16515, WP_118121948.1